Cholesterol metabolism in Lactobacillus iners UPII 60 B
Subsystem of AGORA2 Lactobacillus iners UPII 60 B, a genome-scale metabolic model of Lactobacillus iners UPII 60 B, version 2.01. It holds 3 reactions and 2 genes.
Reactions are grouped by the subsystem they have in other AGORA2 strains.

- Dimethylallyl diphosphate + Isopentenyl diphosphate → Geranyl diphosphate + Diphosphate in the cytoplasm. Dimethylallyltranstransferase (EC 2.5.1.1), encoded by unknown gene and HMPREF0523_RS04815 and unknown genes.
- Geranyl diphosphate + Isopentenyl diphosphate → Farnesyl diphosphate + Diphosphate in the cytoplasm. Geranyltranstransferase (EC 2.5.1.10), encoded by unknown genes and HMPREF0523_RS04815 and unknown gene) or HMPREF0523_RS04815.
- Farnesyl diphosphate + Isopentenyl diphosphate → Diphosphate + trans,trans,cis-Geranylgeranyl diphosphate in the cytoplasm. Farnesyltranstransferase (Trans, Trans, Cis-Geranylgeranyl Diphosphate-Generating) (EC 2.5.1.-), encoded by HMPREF0523_RS04710.

Genes: HMPREF0523_RS04815, HMPREF0523_RS04710